1D-myo-inositol hexakisphosphate biosynthesis III (Spirodela polyrrhiza) in an organism or community that the file does not name
Subsystem of Mergem of  translated to metanetx (mergem v1.1.0) (natJimenez/eukaryo_methods), a genome-scale metabolic model of an organism or community that the file does not name. It holds 3 reactions and 3 genes.

reaction | equation | compartment | EC | gene rule | PMID
inositol-tetrakisphosphate 1-kinase | D-myo-inositol (3,4,5,6)-tetrakisphosphate + ATP → H+ + D-myo-inositol 1,3,4,5,6-pentakisphosphate + ADP | cytosol | - | gp_EGW__ONE____THREE____THREE____NINE____THREE______FOUR____SIX______ONE__ | -
inositol-1,3,4,5,6-pentakisphosphate 2-kinase | D-myo-inositol 1,3,4,5,6-pentakisphosphate + ATP → H+ + phytate + ADP | cytosol | - | gp_EGV__NINE____NINE____EIGHT____ZERO____FIVE______FOUR____SIX______ONE__ | -
inositol-3-phosphate synthase | D-glucopyranose 6-phosphate → 1D-myo-inositol 3-monophosphate | cytosol | - | gp_EGV__NINE____SEVEN____FOUR____THREE____NINE______FOUR____SIX______ONE__ | -